Reactions with no subsystem in an organism or community that the file does not name (part 110 of 113)
Subsystem of modelKMX_hLF (edkerk/pcSecYeastSpecies), a genome-scale metabolic model of an organism or community that the file does not name. It holds 17128 reactions and 738 genes.

- 295 ATP + 590 H2O + 295 GTP + 11 Val-tRNA(Val) + 8 Ile-tRNA(Ile) + 16 Leu-tRNA(Leu) + 2 Trp-tRNA(Trp) + 3 Met-tRNA(Met) + Cys-tRNA(Cys) + 7 His-tRNA(His) + 4 Tyr-tRNA(Tyr) + 6 Ala-tRNA(Ala) + 9 Asn-tRNA(Asn) + 8 Gln-tRNA(Gln) + 10 Gly-tRNA(Gly) + 11 Lys-tRNA(Lys) + 3 Phe-tRNA(Phe) + 2 Pro-tRNA(Pro) + 5 Ser-tRNA(Ser) + 9 Thr-tRNA(Thr) + 8 Asp-tRNA(Asp) + 17 s_0428 + 7 s_0748 => 590 H+ + 295 ADP + 590 phosphate + 295 GDP + 11 tRNA(Val), cytoplasmic + 8 tRNA(Ile), cytoplasmic + 16 tRNA(Leu), cytoplasmic + 2 tRNA(Trp), cytoplasmic + 3 tRNA(Met), cytoplasmic + tRNA(Cys), cytoplasmic + 7 tRNA(His), cytoplasmic + 4 tRNA(Tyr), cytoplasmic + 6 tRNA(Ala), cytoplasmic + 9 tRNA(Asn), cytoplasmic + 8 tRNA(Gln), cytoplasmic + 10 tRNA(Gly), cytoplasmic + 11 tRNA(Lys), cytoplasmic + 3 tRNA(Phe), cytoplasmic + 2 tRNA(Pro), cytoplasmic + 5 tRNA(Ser), cytoplasmic + 9 tRNA(Thr), cytoplasmic + 8 tRNA(Asp), cytoplasmic + 17 s_1583 + 7 s_1591 + KLMA 40577 peptide in the cytoplasm. r_KLMA_40577_peptide_translation, no gene assigned.
- 903 ATP + 1806 H2O + 903 GTP + 20 Val-tRNA(Val) + 32 Ile-tRNA(Ile) + 54 Leu-tRNA(Leu) + 4 Trp-tRNA(Trp) + 9 Met-tRNA(Met) + 5 Cys-tRNA(Cys) + 9 His-tRNA(His) + 30 Tyr-tRNA(Tyr) + 17 Ala-tRNA(Ala) + 37 Asn-tRNA(Asn) + 23 Gln-tRNA(Gln) + 11 Gly-tRNA(Gly) + 42 Lys-tRNA(Lys) + 17 Phe-tRNA(Phe) + 11 Pro-tRNA(Pro) + 27 Ser-tRNA(Ser) + 19 Thr-tRNA(Thr) + 30 Asp-tRNA(Asp) + 23 s_0428 + 31 s_0748 => 1806 H+ + 903 ADP + 1806 phosphate + 903 GDP + 20 tRNA(Val), cytoplasmic + 32 tRNA(Ile), cytoplasmic + 54 tRNA(Leu), cytoplasmic + 4 tRNA(Trp), cytoplasmic + 9 tRNA(Met), cytoplasmic + 5 tRNA(Cys), cytoplasmic + 9 tRNA(His), cytoplasmic + 30 tRNA(Tyr), cytoplasmic + 17 tRNA(Ala), cytoplasmic + 37 tRNA(Asn), cytoplasmic + 23 tRNA(Gln), cytoplasmic + 11 tRNA(Gly), cytoplasmic + 42 tRNA(Lys), cytoplasmic + 17 tRNA(Phe), cytoplasmic + 11 tRNA(Pro), cytoplasmic + 27 tRNA(Ser), cytoplasmic + 19 tRNA(Thr), cytoplasmic + 30 tRNA(Asp), cytoplasmic + 23 s_1583 + 31 s_1591 + KLMA 40579 peptide in the cytoplasm. r_KLMA_40579_peptide_translation, no gene assigned.
- 275 ATP + 550 H2O + 275 GTP + 10 Val-tRNA(Val) + 7 Ile-tRNA(Ile) + 14 Leu-tRNA(Leu) + 4 Met-tRNA(Met) + Cys-tRNA(Cys) + 2 His-tRNA(His) + 5 Tyr-tRNA(Tyr) + 7 Ala-tRNA(Ala) + 6 Asn-tRNA(Asn) + 7 Gln-tRNA(Gln) + 4 Gly-tRNA(Gly) + 13 Lys-tRNA(Lys) + 3 Phe-tRNA(Phe) + 4 Pro-tRNA(Pro) + 12 Ser-tRNA(Ser) + 9 Thr-tRNA(Thr) + 7 Asp-tRNA(Asp) + 14 s_0428 + 8 s_0748 => 550 H+ + 275 ADP + 550 phosphate + 275 GDP + 10 tRNA(Val), cytoplasmic + 7 tRNA(Ile), cytoplasmic + 14 tRNA(Leu), cytoplasmic + 4 tRNA(Met), cytoplasmic + tRNA(Cys), cytoplasmic + 2 tRNA(His), cytoplasmic + 5 tRNA(Tyr), cytoplasmic + 7 tRNA(Ala), cytoplasmic + 6 tRNA(Asn), cytoplasmic + 7 tRNA(Gln), cytoplasmic + 4 tRNA(Gly), cytoplasmic + 13 tRNA(Lys), cytoplasmic + 3 tRNA(Phe), cytoplasmic + 4 tRNA(Pro), cytoplasmic + 12 tRNA(Ser), cytoplasmic + 9 tRNA(Thr), cytoplasmic + 7 tRNA(Asp), cytoplasmic + 14 s_1583 + 8 s_1591 + KLMA 40581 peptide in the cytoplasm. r_KLMA_40581_peptide_translation, no gene assigned.
- 145 ATP + 290 H2O + 145 GTP + 8 Val-tRNA(Val) + 3 Ile-tRNA(Ile) + 5 Leu-tRNA(Leu) + 3 Met-tRNA(Met) + 2 His-tRNA(His) + Tyr-tRNA(Tyr) + 9 Ala-tRNA(Ala) + 2 Asn-tRNA(Asn) + 2 Gln-tRNA(Gln) + Gly-tRNA(Gly) + 11 Lys-tRNA(Lys) + 2 Phe-tRNA(Phe) + 3 Pro-tRNA(Pro) + 3 Ser-tRNA(Ser) + 7 Thr-tRNA(Thr) + Asp-tRNA(Asp) + 7 s_0428 + 2 s_0748 => 290 H+ + 145 ADP + 290 phosphate + 145 GDP + 8 tRNA(Val), cytoplasmic + 3 tRNA(Ile), cytoplasmic + 5 tRNA(Leu), cytoplasmic + 3 tRNA(Met), cytoplasmic + 2 tRNA(His), cytoplasmic + tRNA(Tyr), cytoplasmic + 9 tRNA(Ala), cytoplasmic + 2 tRNA(Asn), cytoplasmic + 2 tRNA(Gln), cytoplasmic + tRNA(Gly), cytoplasmic + 11 tRNA(Lys), cytoplasmic + 2 tRNA(Phe), cytoplasmic + 3 tRNA(Pro), cytoplasmic + 3 tRNA(Ser), cytoplasmic + 7 tRNA(Thr), cytoplasmic + tRNA(Asp), cytoplasmic + 7 s_1583 + 2 s_1591 + KLMA 40607 peptide in the cytoplasm. r_KLMA_40607_peptide_translation, no gene assigned.
- 791 ATP + 1582 H2O + 791 GTP + 22 Val-tRNA(Val) + 29 Ile-tRNA(Ile) + 55 Leu-tRNA(Leu) + 5 Trp-tRNA(Trp) + 5 Met-tRNA(Met) + 3 Cys-tRNA(Cys) + 9 His-tRNA(His) + 13 Tyr-tRNA(Tyr) + 16 Ala-tRNA(Ala) + 18 Asn-tRNA(Asn) + 26 Gln-tRNA(Gln) + 13 Gly-tRNA(Gly) + 30 Lys-tRNA(Lys) + 21 Phe-tRNA(Phe) + 9 Pro-tRNA(Pro) + 27 Ser-tRNA(Ser) + 17 Thr-tRNA(Thr) + 31 Asp-tRNA(Asp) + 17 s_0428 + 29 s_0748 => 1582 H+ + 791 ADP + 1582 phosphate + 791 GDP + 22 tRNA(Val), cytoplasmic + 29 tRNA(Ile), cytoplasmic + 55 tRNA(Leu), cytoplasmic + 5 tRNA(Trp), cytoplasmic + 5 tRNA(Met), cytoplasmic + 3 tRNA(Cys), cytoplasmic + 9 tRNA(His), cytoplasmic + 13 tRNA(Tyr), cytoplasmic + 16 tRNA(Ala), cytoplasmic + 18 tRNA(Asn), cytoplasmic + 26 tRNA(Gln), cytoplasmic + 13 tRNA(Gly), cytoplasmic + 30 tRNA(Lys), cytoplasmic + 21 tRNA(Phe), cytoplasmic + 9 tRNA(Pro), cytoplasmic + 27 tRNA(Ser), cytoplasmic + 17 tRNA(Thr), cytoplasmic + 31 tRNA(Asp), cytoplasmic + 17 s_1583 + 29 s_1591 + KLMA 40609 peptide in the cytoplasm. r_KLMA_40609_peptide_translation, no gene assigned.
- 1539 ATP + 3078 H2O + 1539 GTP + 51 Val-tRNA(Val) + 43 Ile-tRNA(Ile) + 75 Leu-tRNA(Leu) + 3 Trp-tRNA(Trp) + 21 Met-tRNA(Met) + 7 Cys-tRNA(Cys) + 21 His-tRNA(His) + 29 Tyr-tRNA(Tyr) + 52 Ala-tRNA(Ala) + 30 Asn-tRNA(Asn) + 30 Gln-tRNA(Gln) + 39 Gly-tRNA(Gly) + 55 Lys-tRNA(Lys) + 30 Phe-tRNA(Phe) + 40 Pro-tRNA(Pro) + 51 Ser-tRNA(Ser) + 37 Thr-tRNA(Thr) + 43 Asp-tRNA(Asp) + 47 s_0428 + 65 s_0748 => 3078 H+ + 1539 ADP + 3078 phosphate + 1539 GDP + 51 tRNA(Val), cytoplasmic + 43 tRNA(Ile), cytoplasmic + 75 tRNA(Leu), cytoplasmic + 3 tRNA(Trp), cytoplasmic + 21 tRNA(Met), cytoplasmic + 7 tRNA(Cys), cytoplasmic + 21 tRNA(His), cytoplasmic + 29 tRNA(Tyr), cytoplasmic + 52 tRNA(Ala), cytoplasmic + 30 tRNA(Asn), cytoplasmic + 30 tRNA(Gln), cytoplasmic + 39 tRNA(Gly), cytoplasmic + 55 tRNA(Lys), cytoplasmic + 30 tRNA(Phe), cytoplasmic + 40 tRNA(Pro), cytoplasmic + 51 tRNA(Ser), cytoplasmic + 37 tRNA(Thr), cytoplasmic + 43 tRNA(Asp), cytoplasmic + 47 s_1583 + 65 s_1591 + KLMA 40619 peptide in the cytoplasm. r_KLMA_40619_peptide_translation, no gene assigned.
- 271 ATP + 542 H2O + 271 GTP + 20 Val-tRNA(Val) + 5 Ile-tRNA(Ile) + 16 Leu-tRNA(Leu) + 2 Trp-tRNA(Trp) + 2 Met-tRNA(Met) + 2 His-tRNA(His) + 13 Ala-tRNA(Ala) + 4 Asn-tRNA(Asn) + 8 Gln-tRNA(Gln) + 11 Gly-tRNA(Gly) + 8 Lys-tRNA(Lys) + Phe-tRNA(Phe) + 2 Pro-tRNA(Pro) + 7 Ser-tRNA(Ser) + 6 Thr-tRNA(Thr) + 8 Asp-tRNA(Asp) + 7 s_0428 + 13 s_0748 => 542 H+ + 271 ADP + 542 phosphate + 271 GDP + 20 tRNA(Val), cytoplasmic + 5 tRNA(Ile), cytoplasmic + 16 tRNA(Leu), cytoplasmic + 2 tRNA(Trp), cytoplasmic + 2 tRNA(Met), cytoplasmic + 2 tRNA(His), cytoplasmic + 13 tRNA(Ala), cytoplasmic + 4 tRNA(Asn), cytoplasmic + 8 tRNA(Gln), cytoplasmic + 11 tRNA(Gly), cytoplasmic + 8 tRNA(Lys), cytoplasmic + tRNA(Phe), cytoplasmic + 2 tRNA(Pro), cytoplasmic + 7 tRNA(Ser), cytoplasmic + 6 tRNA(Thr), cytoplasmic + 8 tRNA(Asp), cytoplasmic + 7 s_1583 + 13 s_1591 + KLMA 50008 peptide in the cytoplasm. r_KLMA_50008_peptide_translation, no gene assigned.
- 1421 ATP + 2842 H2O + 1421 GTP + 42 Val-tRNA(Val) + 43 Ile-tRNA(Ile) + 67 Leu-tRNA(Leu) + 6 Trp-tRNA(Trp) + 14 Met-tRNA(Met) + 5 Cys-tRNA(Cys) + 13 His-tRNA(His) + 19 Tyr-tRNA(Tyr) + 45 Ala-tRNA(Ala) + 40 Asn-tRNA(Asn) + 28 Gln-tRNA(Gln) + 19 Gly-tRNA(Gly) + 73 Lys-tRNA(Lys) + 36 Phe-tRNA(Phe) + 25 Pro-tRNA(Pro) + 56 Ser-tRNA(Ser) + 40 Thr-tRNA(Thr) + 47 Asp-tRNA(Asp) + 30 s_0428 + 62 s_0748 => 2842 H+ + 1421 ADP + 2842 phosphate + 1421 GDP + 42 tRNA(Val), cytoplasmic + 43 tRNA(Ile), cytoplasmic + 67 tRNA(Leu), cytoplasmic + 6 tRNA(Trp), cytoplasmic + 14 tRNA(Met), cytoplasmic + 5 tRNA(Cys), cytoplasmic + 13 tRNA(His), cytoplasmic + 19 tRNA(Tyr), cytoplasmic + 45 tRNA(Ala), cytoplasmic + 40 tRNA(Asn), cytoplasmic + 28 tRNA(Gln), cytoplasmic + 19 tRNA(Gly), cytoplasmic + 73 tRNA(Lys), cytoplasmic + 36 tRNA(Phe), cytoplasmic + 25 tRNA(Pro), cytoplasmic + 56 tRNA(Ser), cytoplasmic + 40 tRNA(Thr), cytoplasmic + 47 tRNA(Asp), cytoplasmic + 30 s_1583 + 62 s_1591 + KLMA 50045 peptide in the cytoplasm. r_KLMA_50045_peptide_translation, no gene assigned.
- 2141 ATP + 4282 H2O + 2141 GTP + 77 Val-tRNA(Val) + 82 Ile-tRNA(Ile) + 94 Leu-tRNA(Leu) + 8 Trp-tRNA(Trp) + 31 Met-tRNA(Met) + 11 Cys-tRNA(Cys) + 25 His-tRNA(His) + 28 Tyr-tRNA(Tyr) + 74 Ala-tRNA(Ala) + 40 Asn-tRNA(Asn) + 34 Gln-tRNA(Gln) + 60 Gly-tRNA(Gly) + 86 Lys-tRNA(Lys) + 45 Phe-tRNA(Phe) + 45 Pro-tRNA(Pro) + 61 Ser-tRNA(Ser) + 52 Thr-tRNA(Thr) + 61 Asp-tRNA(Asp) + 59 s_0428 + 97 s_0748 => 4282 H+ + 2141 ADP + 4282 phosphate + 2141 GDP + 77 tRNA(Val), cytoplasmic + 82 tRNA(Ile), cytoplasmic + 94 tRNA(Leu), cytoplasmic + 8 tRNA(Trp), cytoplasmic + 31 tRNA(Met), cytoplasmic + 11 tRNA(Cys), cytoplasmic + 25 tRNA(His), cytoplasmic + 28 tRNA(Tyr), cytoplasmic + 74 tRNA(Ala), cytoplasmic + 40 tRNA(Asn), cytoplasmic + 34 tRNA(Gln), cytoplasmic + 60 tRNA(Gly), cytoplasmic + 86 tRNA(Lys), cytoplasmic + 45 tRNA(Phe), cytoplasmic + 45 tRNA(Pro), cytoplasmic + 61 tRNA(Ser), cytoplasmic + 52 tRNA(Thr), cytoplasmic + 61 tRNA(Asp), cytoplasmic + 59 s_1583 + 97 s_1591 + KLMA 50057 peptide in the cytoplasm. r_KLMA_50057_peptide_translation, no gene assigned.
- 835 ATP + 1670 H2O + 835 GTP + 17 Val-tRNA(Val) + 12 Ile-tRNA(Ile) + 36 Leu-tRNA(Leu) + 3 Trp-tRNA(Trp) + 11 Met-tRNA(Met) + 6 Cys-tRNA(Cys) + 9 His-tRNA(His) + 15 Tyr-tRNA(Tyr) + 27 Ala-tRNA(Ala) + 20 Asn-tRNA(Asn) + 26 Gln-tRNA(Gln) + 18 Gly-tRNA(Gly) + 45 Lys-tRNA(Lys) + 13 Phe-tRNA(Phe) + 13 Pro-tRNA(Pro) + 18 Ser-tRNA(Ser) + 20 Thr-tRNA(Thr) + 22 Asp-tRNA(Asp) + 19 s_0428 + 67 s_0748 => 1670 H+ + 835 ADP + 1670 phosphate + 835 GDP + 17 tRNA(Val), cytoplasmic + 12 tRNA(Ile), cytoplasmic + 36 tRNA(Leu), cytoplasmic + 3 tRNA(Trp), cytoplasmic + 11 tRNA(Met), cytoplasmic + 6 tRNA(Cys), cytoplasmic + 9 tRNA(His), cytoplasmic + 15 tRNA(Tyr), cytoplasmic + 27 tRNA(Ala), cytoplasmic + 20 tRNA(Asn), cytoplasmic + 26 tRNA(Gln), cytoplasmic + 18 tRNA(Gly), cytoplasmic + 45 tRNA(Lys), cytoplasmic + 13 tRNA(Phe), cytoplasmic + 13 tRNA(Pro), cytoplasmic + 18 tRNA(Ser), cytoplasmic + 20 tRNA(Thr), cytoplasmic + 22 tRNA(Asp), cytoplasmic + 19 s_1583 + 67 s_1591 + KLMA 50072 peptide in the cytoplasm. r_KLMA_50072_peptide_translation, no gene assigned.
- 1145 ATP + 2290 H2O + 1145 GTP + 31 Val-tRNA(Val) + 35 Ile-tRNA(Ile) + 42 Leu-tRNA(Leu) + 10 Trp-tRNA(Trp) + 9 Met-tRNA(Met) + 7 Cys-tRNA(Cys) + 15 His-tRNA(His) + 21 Tyr-tRNA(Tyr) + 26 Ala-tRNA(Ala) + 33 Asn-tRNA(Asn) + 29 Gln-tRNA(Gln) + 41 Gly-tRNA(Gly) + 30 Lys-tRNA(Lys) + 18 Phe-tRNA(Phe) + 18 Pro-tRNA(Pro) + 51 Ser-tRNA(Ser) + 37 Thr-tRNA(Thr) + 56 Asp-tRNA(Asp) + 26 s_0428 + 37 s_0748 => 2290 H+ + 1145 ADP + 2290 phosphate + 1145 GDP + 31 tRNA(Val), cytoplasmic + 35 tRNA(Ile), cytoplasmic + 42 tRNA(Leu), cytoplasmic + 10 tRNA(Trp), cytoplasmic + 9 tRNA(Met), cytoplasmic + 7 tRNA(Cys), cytoplasmic + 15 tRNA(His), cytoplasmic + 21 tRNA(Tyr), cytoplasmic + 26 tRNA(Ala), cytoplasmic + 33 tRNA(Asn), cytoplasmic + 29 tRNA(Gln), cytoplasmic + 41 tRNA(Gly), cytoplasmic + 30 tRNA(Lys), cytoplasmic + 18 tRNA(Phe), cytoplasmic + 18 tRNA(Pro), cytoplasmic + 51 tRNA(Ser), cytoplasmic + 37 tRNA(Thr), cytoplasmic + 56 tRNA(Asp), cytoplasmic + 26 s_1583 + 37 s_1591 + KLMA 50085 peptide in the cytoplasm. r_KLMA_50085_peptide_translation, no gene assigned.
- 605 ATP + 1210 H2O + 605 GTP + 18 Val-tRNA(Val) + 11 Ile-tRNA(Ile) + 22 Leu-tRNA(Leu) + 6 Trp-tRNA(Trp) + 8 Met-tRNA(Met) + 5 Cys-tRNA(Cys) + 6 His-tRNA(His) + 10 Tyr-tRNA(Tyr) + 20 Ala-tRNA(Ala) + 13 Asn-tRNA(Asn) + 14 Gln-tRNA(Gln) + 10 Gly-tRNA(Gly) + 31 Lys-tRNA(Lys) + 5 Phe-tRNA(Phe) + 7 Pro-tRNA(Pro) + 17 Ser-tRNA(Ser) + 10 Thr-tRNA(Thr) + 25 Asp-tRNA(Asp) + 19 s_0428 + 45 s_0748 => 1210 H+ + 605 ADP + 1210 phosphate + 605 GDP + 18 tRNA(Val), cytoplasmic + 11 tRNA(Ile), cytoplasmic + 22 tRNA(Leu), cytoplasmic + 6 tRNA(Trp), cytoplasmic + 8 tRNA(Met), cytoplasmic + 5 tRNA(Cys), cytoplasmic + 6 tRNA(His), cytoplasmic + 10 tRNA(Tyr), cytoplasmic + 20 tRNA(Ala), cytoplasmic + 13 tRNA(Asn), cytoplasmic + 14 tRNA(Gln), cytoplasmic + 10 tRNA(Gly), cytoplasmic + 31 tRNA(Lys), cytoplasmic + 5 tRNA(Phe), cytoplasmic + 7 tRNA(Pro), cytoplasmic + 17 tRNA(Ser), cytoplasmic + 10 tRNA(Thr), cytoplasmic + 25 tRNA(Asp), cytoplasmic + 19 s_1583 + 45 s_1591 + KLMA 50119 peptide in the cytoplasm. r_KLMA_50119_peptide_translation, no gene assigned.
- 811 ATP + 1622 H2O + 811 GTP + 41 Val-tRNA(Val) + 30 Ile-tRNA(Ile) + 36 Leu-tRNA(Leu) + 14 Met-tRNA(Met) + 4 Cys-tRNA(Cys) + 8 His-tRNA(His) + 7 Tyr-tRNA(Tyr) + 23 Ala-tRNA(Ala) + 14 Asn-tRNA(Asn) + 14 Gln-tRNA(Gln) + 26 Gly-tRNA(Gly) + 36 Lys-tRNA(Lys) + 11 Phe-tRNA(Phe) + 16 Pro-tRNA(Pro) + 26 Ser-tRNA(Ser) + 18 Thr-tRNA(Thr) + 21 Asp-tRNA(Asp) + 26 s_0428 + 34 s_0748 => 1622 H+ + 811 ADP + 1622 phosphate + 811 GDP + 41 tRNA(Val), cytoplasmic + 30 tRNA(Ile), cytoplasmic + 36 tRNA(Leu), cytoplasmic + 14 tRNA(Met), cytoplasmic + 4 tRNA(Cys), cytoplasmic + 8 tRNA(His), cytoplasmic + 7 tRNA(Tyr), cytoplasmic + 23 tRNA(Ala), cytoplasmic + 14 tRNA(Asn), cytoplasmic + 14 tRNA(Gln), cytoplasmic + 26 tRNA(Gly), cytoplasmic + 36 tRNA(Lys), cytoplasmic + 11 tRNA(Phe), cytoplasmic + 16 tRNA(Pro), cytoplasmic + 26 tRNA(Ser), cytoplasmic + 18 tRNA(Thr), cytoplasmic + 21 tRNA(Asp), cytoplasmic + 26 s_1583 + 34 s_1591 + KLMA 50143 peptide in the cytoplasm. r_KLMA_50143_peptide_translation, no gene assigned.
- 555 ATP + 1110 H2O + 555 GTP + 7 Val-tRNA(Val) + 14 Ile-tRNA(Ile) + 24 Leu-tRNA(Leu) + 4 Trp-tRNA(Trp) + 4 Met-tRNA(Met) + 9 Cys-tRNA(Cys) + 6 His-tRNA(His) + 14 Tyr-tRNA(Tyr) + 14 Ala-tRNA(Ala) + 7 Asn-tRNA(Asn) + 12 Gln-tRNA(Gln) + 17 Gly-tRNA(Gly) + 19 Lys-tRNA(Lys) + 14 Phe-tRNA(Phe) + 13 Pro-tRNA(Pro) + 26 Ser-tRNA(Ser) + 14 Thr-tRNA(Thr) + 21 Asp-tRNA(Asp) + 11 s_0428 + 27 s_0748 => 1110 H+ + 555 ADP + 1110 phosphate + 555 GDP + 7 tRNA(Val), cytoplasmic + 14 tRNA(Ile), cytoplasmic + 24 tRNA(Leu), cytoplasmic + 4 tRNA(Trp), cytoplasmic + 4 tRNA(Met), cytoplasmic + 9 tRNA(Cys), cytoplasmic + 6 tRNA(His), cytoplasmic + 14 tRNA(Tyr), cytoplasmic + 14 tRNA(Ala), cytoplasmic + 7 tRNA(Asn), cytoplasmic + 12 tRNA(Gln), cytoplasmic + 17 tRNA(Gly), cytoplasmic + 19 tRNA(Lys), cytoplasmic + 14 tRNA(Phe), cytoplasmic + 13 tRNA(Pro), cytoplasmic + 26 tRNA(Ser), cytoplasmic + 14 tRNA(Thr), cytoplasmic + 21 tRNA(Asp), cytoplasmic + 11 s_1583 + 27 s_1591 + KLMA 50146 peptide in the cytoplasm. r_KLMA_50146_peptide_translation, no gene assigned.
- 495 ATP + 990 H2O + 495 GTP + 15 Val-tRNA(Val) + 17 Ile-tRNA(Ile) + 18 Leu-tRNA(Leu) + Trp-tRNA(Trp) + 4 Met-tRNA(Met) + 5 Cys-tRNA(Cys) + 3 His-tRNA(His) + 13 Tyr-tRNA(Tyr) + 21 Ala-tRNA(Ala) + 7 Asn-tRNA(Asn) + 9 Gln-tRNA(Gln) + 15 Gly-tRNA(Gly) + 19 Lys-tRNA(Lys) + 12 Phe-tRNA(Phe) + 12 Pro-tRNA(Pro) + 17 Ser-tRNA(Ser) + 16 Thr-tRNA(Thr) + 15 Asp-tRNA(Asp) + 11 s_0428 + 17 s_0748 => 990 H+ + 495 ADP + 990 phosphate + 495 GDP + 15 tRNA(Val), cytoplasmic + 17 tRNA(Ile), cytoplasmic + 18 tRNA(Leu), cytoplasmic + tRNA(Trp), cytoplasmic + 4 tRNA(Met), cytoplasmic + 5 tRNA(Cys), cytoplasmic + 3 tRNA(His), cytoplasmic + 13 tRNA(Tyr), cytoplasmic + 21 tRNA(Ala), cytoplasmic + 7 tRNA(Asn), cytoplasmic + 9 tRNA(Gln), cytoplasmic + 15 tRNA(Gly), cytoplasmic + 19 tRNA(Lys), cytoplasmic + 12 tRNA(Phe), cytoplasmic + 12 tRNA(Pro), cytoplasmic + 17 tRNA(Ser), cytoplasmic + 16 tRNA(Thr), cytoplasmic + 15 tRNA(Asp), cytoplasmic + 11 s_1583 + 17 s_1591 + KLMA 50157 peptide in the cytoplasm. r_KLMA_50157_peptide_translation, no gene assigned.
- 513 ATP + 1026 H2O + 513 GTP + 24 Val-tRNA(Val) + 14 Ile-tRNA(Ile) + 25 Leu-tRNA(Leu) + 2 Trp-tRNA(Trp) + 4 Met-tRNA(Met) + Cys-tRNA(Cys) + 5 His-tRNA(His) + 3 Tyr-tRNA(Tyr) + 15 Ala-tRNA(Ala) + 13 Asn-tRNA(Asn) + 11 Gln-tRNA(Gln) + 13 Gly-tRNA(Gly) + 33 Lys-tRNA(Lys) + 10 Phe-tRNA(Phe) + 5 Pro-tRNA(Pro) + 17 Ser-tRNA(Ser) + 16 Thr-tRNA(Thr) + 12 Asp-tRNA(Asp) + 16 s_0428 + 17 s_0748 => 1026 H+ + 513 ADP + 1026 phosphate + 513 GDP + 24 tRNA(Val), cytoplasmic + 14 tRNA(Ile), cytoplasmic + 25 tRNA(Leu), cytoplasmic + 2 tRNA(Trp), cytoplasmic + 4 tRNA(Met), cytoplasmic + tRNA(Cys), cytoplasmic + 5 tRNA(His), cytoplasmic + 3 tRNA(Tyr), cytoplasmic + 15 tRNA(Ala), cytoplasmic + 13 tRNA(Asn), cytoplasmic + 11 tRNA(Gln), cytoplasmic + 13 tRNA(Gly), cytoplasmic + 33 tRNA(Lys), cytoplasmic + 10 tRNA(Phe), cytoplasmic + 5 tRNA(Pro), cytoplasmic + 17 tRNA(Ser), cytoplasmic + 16 tRNA(Thr), cytoplasmic + 12 tRNA(Asp), cytoplasmic + 16 s_1583 + 17 s_1591 + KLMA 50170 peptide in the cytoplasm. r_KLMA_50170_peptide_translation, no gene assigned.
- 4003 ATP + 8006 H2O + 4003 GTP + 100 Val-tRNA(Val) + 121 Ile-tRNA(Ile) + 221 Leu-tRNA(Leu) + 21 Trp-tRNA(Trp) + 53 Met-tRNA(Met) + 34 Cys-tRNA(Cys) + 38 His-tRNA(His) + 65 Tyr-tRNA(Tyr) + 99 Ala-tRNA(Ala) + 116 Asn-tRNA(Asn) + 82 Gln-tRNA(Gln) + 84 Gly-tRNA(Gly) + 172 Lys-tRNA(Lys) + 94 Phe-tRNA(Phe) + 81 Pro-tRNA(Pro) + 185 Ser-tRNA(Ser) + 105 Thr-tRNA(Thr) + 121 Asp-tRNA(Asp) + 90 s_0428 + 119 s_0748 => 8006 H+ + 4003 ADP + 8006 phosphate + 4003 GDP + 100 tRNA(Val), cytoplasmic + 121 tRNA(Ile), cytoplasmic + 221 tRNA(Leu), cytoplasmic + 21 tRNA(Trp), cytoplasmic + 53 tRNA(Met), cytoplasmic + 34 tRNA(Cys), cytoplasmic + 38 tRNA(His), cytoplasmic + 65 tRNA(Tyr), cytoplasmic + 99 tRNA(Ala), cytoplasmic + 116 tRNA(Asn), cytoplasmic + 82 tRNA(Gln), cytoplasmic + 84 tRNA(Gly), cytoplasmic + 172 tRNA(Lys), cytoplasmic + 94 tRNA(Phe), cytoplasmic + 81 tRNA(Pro), cytoplasmic + 185 tRNA(Ser), cytoplasmic + 105 tRNA(Thr), cytoplasmic + 121 tRNA(Asp), cytoplasmic + 90 s_1583 + 119 s_1591 + KLMA 50186 peptide in the cytoplasm. r_KLMA_50186_peptide_translation, no gene assigned.
- 313 ATP + 626 H2O + 313 GTP + 15 Val-tRNA(Val) + 11 Ile-tRNA(Ile) + 11 Leu-tRNA(Leu) + 2 Met-tRNA(Met) + 3 His-tRNA(His) + 3 Tyr-tRNA(Tyr) + 8 Ala-tRNA(Ala) + 5 Asn-tRNA(Asn) + 6 Gln-tRNA(Gln) + 6 Gly-tRNA(Gly) + 22 Lys-tRNA(Lys) + 9 Phe-tRNA(Phe) + 6 Pro-tRNA(Pro) + 15 Ser-tRNA(Ser) + 7 Thr-tRNA(Thr) + 8 Asp-tRNA(Asp) + 12 s_0428 + 7 s_0748 => 626 H+ + 313 ADP + 626 phosphate + 313 GDP + 15 tRNA(Val), cytoplasmic + 11 tRNA(Ile), cytoplasmic + 11 tRNA(Leu), cytoplasmic + 2 tRNA(Met), cytoplasmic + 3 tRNA(His), cytoplasmic + 3 tRNA(Tyr), cytoplasmic + 8 tRNA(Ala), cytoplasmic + 5 tRNA(Asn), cytoplasmic + 6 tRNA(Gln), cytoplasmic + 6 tRNA(Gly), cytoplasmic + 22 tRNA(Lys), cytoplasmic + 9 tRNA(Phe), cytoplasmic + 6 tRNA(Pro), cytoplasmic + 15 tRNA(Ser), cytoplasmic + 7 tRNA(Thr), cytoplasmic + 8 tRNA(Asp), cytoplasmic + 12 s_1583 + 7 s_1591 + KLMA 50194 peptide in the cytoplasm. r_KLMA_50194_peptide_translation, no gene assigned.
- 625 ATP + 1250 H2O + 625 GTP + 36 Val-tRNA(Val) + 18 Ile-tRNA(Ile) + 22 Leu-tRNA(Leu) + Trp-tRNA(Trp) + 7 Met-tRNA(Met) + Cys-tRNA(Cys) + 3 His-tRNA(His) + 11 Tyr-tRNA(Tyr) + 38 Ala-tRNA(Ala) + 14 Asn-tRNA(Asn) + 7 Gln-tRNA(Gln) + 21 Gly-tRNA(Gly) + 20 Lys-tRNA(Lys) + 14 Phe-tRNA(Phe) + 14 Pro-tRNA(Pro) + 20 Ser-tRNA(Ser) + 11 Thr-tRNA(Thr) + 19 Asp-tRNA(Asp) + 10 s_0428 + 25 s_0748 => 1250 H+ + 625 ADP + 1250 phosphate + 625 GDP + 36 tRNA(Val), cytoplasmic + 18 tRNA(Ile), cytoplasmic + 22 tRNA(Leu), cytoplasmic + tRNA(Trp), cytoplasmic + 7 tRNA(Met), cytoplasmic + tRNA(Cys), cytoplasmic + 3 tRNA(His), cytoplasmic + 11 tRNA(Tyr), cytoplasmic + 38 tRNA(Ala), cytoplasmic + 14 tRNA(Asn), cytoplasmic + 7 tRNA(Gln), cytoplasmic + 21 tRNA(Gly), cytoplasmic + 20 tRNA(Lys), cytoplasmic + 14 tRNA(Phe), cytoplasmic + 14 tRNA(Pro), cytoplasmic + 20 tRNA(Ser), cytoplasmic + 11 tRNA(Thr), cytoplasmic + 19 tRNA(Asp), cytoplasmic + 10 s_1583 + 25 s_1591 + KLMA 50200 peptide in the cytoplasm. r_KLMA_50200_peptide_translation, no gene assigned.
- 2143 ATP + 4286 H2O + 2143 GTP + 41 Val-tRNA(Val) + 54 Ile-tRNA(Ile) + 107 Leu-tRNA(Leu) + 10 Trp-tRNA(Trp) + 25 Met-tRNA(Met) + 2 Cys-tRNA(Cys) + 10 His-tRNA(His) + 28 Tyr-tRNA(Tyr) + 60 Ala-tRNA(Ala) + 56 Asn-tRNA(Asn) + 38 Gln-tRNA(Gln) + 47 Gly-tRNA(Gly) + 117 Lys-tRNA(Lys) + 40 Phe-tRNA(Phe) + 27 Pro-tRNA(Pro) + 103 Ser-tRNA(Ser) + 50 Thr-tRNA(Thr) + 100 Asp-tRNA(Asp) + 34 s_0428 + 122 s_0748 => 4286 H+ + 2143 ADP + 4286 phosphate + 2143 GDP + 41 tRNA(Val), cytoplasmic + 54 tRNA(Ile), cytoplasmic + 107 tRNA(Leu), cytoplasmic + 10 tRNA(Trp), cytoplasmic + 25 tRNA(Met), cytoplasmic + 2 tRNA(Cys), cytoplasmic + 10 tRNA(His), cytoplasmic + 28 tRNA(Tyr), cytoplasmic + 60 tRNA(Ala), cytoplasmic + 56 tRNA(Asn), cytoplasmic + 38 tRNA(Gln), cytoplasmic + 47 tRNA(Gly), cytoplasmic + 117 tRNA(Lys), cytoplasmic + 40 tRNA(Phe), cytoplasmic + 27 tRNA(Pro), cytoplasmic + 103 tRNA(Ser), cytoplasmic + 50 tRNA(Thr), cytoplasmic + 100 tRNA(Asp), cytoplasmic + 34 s_1583 + 122 s_1591 + KLMA 50208 peptide in the cytoplasm. r_KLMA_50208_peptide_translation, no gene assigned.
- 219 ATP + 438 H2O + 219 GTP + 8 Val-tRNA(Val) + 4 Ile-tRNA(Ile) + 7 Leu-tRNA(Leu) + Trp-tRNA(Trp) + 4 Met-tRNA(Met) + 4 His-tRNA(His) + 3 Tyr-tRNA(Tyr) + 16 Ala-tRNA(Ala) + Asn-tRNA(Asn) + 4 Gln-tRNA(Gln) + 5 Gly-tRNA(Gly) + 19 Lys-tRNA(Lys) + 2 Phe-tRNA(Phe) + 4 Pro-tRNA(Pro) + 10 Ser-tRNA(Ser) + 2 Thr-tRNA(Thr) + 4 Asp-tRNA(Asp) + 6 s_0428 + 5 s_0748 => 438 H+ + 219 ADP + 438 phosphate + 219 GDP + 8 tRNA(Val), cytoplasmic + 4 tRNA(Ile), cytoplasmic + 7 tRNA(Leu), cytoplasmic + tRNA(Trp), cytoplasmic + 4 tRNA(Met), cytoplasmic + 4 tRNA(His), cytoplasmic + 3 tRNA(Tyr), cytoplasmic + 16 tRNA(Ala), cytoplasmic + tRNA(Asn), cytoplasmic + 4 tRNA(Gln), cytoplasmic + 5 tRNA(Gly), cytoplasmic + 19 tRNA(Lys), cytoplasmic + 2 tRNA(Phe), cytoplasmic + 4 tRNA(Pro), cytoplasmic + 10 tRNA(Ser), cytoplasmic + 2 tRNA(Thr), cytoplasmic + 4 tRNA(Asp), cytoplasmic + 6 s_1583 + 5 s_1591 + KLMA 50210 peptide in the cytoplasm. r_KLMA_50210_peptide_translation, no gene assigned.
- 729 ATP + 1458 H2O + 729 GTP + 36 Val-tRNA(Val) + 16 Ile-tRNA(Ile) + 27 Leu-tRNA(Leu) + 5 Trp-tRNA(Trp) + 5 Met-tRNA(Met) + Cys-tRNA(Cys) + 8 His-tRNA(His) + 6 Tyr-tRNA(Tyr) + 41 Ala-tRNA(Ala) + 18 Asn-tRNA(Asn) + 16 Gln-tRNA(Gln) + 26 Gly-tRNA(Gly) + 32 Lys-tRNA(Lys) + 9 Phe-tRNA(Phe) + 17 Pro-tRNA(Pro) + 33 Ser-tRNA(Ser) + 21 Thr-tRNA(Thr) + 10 Asp-tRNA(Asp) + 25 s_0428 + 12 s_0748 => 1458 H+ + 729 ADP + 1458 phosphate + 729 GDP + 36 tRNA(Val), cytoplasmic + 16 tRNA(Ile), cytoplasmic + 27 tRNA(Leu), cytoplasmic + 5 tRNA(Trp), cytoplasmic + 5 tRNA(Met), cytoplasmic + tRNA(Cys), cytoplasmic + 8 tRNA(His), cytoplasmic + 6 tRNA(Tyr), cytoplasmic + 41 tRNA(Ala), cytoplasmic + 18 tRNA(Asn), cytoplasmic + 16 tRNA(Gln), cytoplasmic + 26 tRNA(Gly), cytoplasmic + 32 tRNA(Lys), cytoplasmic + 9 tRNA(Phe), cytoplasmic + 17 tRNA(Pro), cytoplasmic + 33 tRNA(Ser), cytoplasmic + 21 tRNA(Thr), cytoplasmic + 10 tRNA(Asp), cytoplasmic + 25 s_1583 + 12 s_1591 + KLMA 50245 peptide in the cytoplasm. r_KLMA_50245_peptide_translation, no gene assigned.
- 263 ATP + 526 H2O + 263 GTP + 12 Val-tRNA(Val) + 12 Ile-tRNA(Ile) + 10 Leu-tRNA(Leu) + Trp-tRNA(Trp) + 4 Met-tRNA(Met) + Cys-tRNA(Cys) + 5 His-tRNA(His) + 4 Tyr-tRNA(Tyr) + 8 Ala-tRNA(Ala) + 7 Asn-tRNA(Asn) + 5 Gln-tRNA(Gln) + 10 Gly-tRNA(Gly) + 11 Lys-tRNA(Lys) + 5 Phe-tRNA(Phe) + 3 Pro-tRNA(Pro) + 8 Ser-tRNA(Ser) + 6 Thr-tRNA(Thr) + 5 Asp-tRNA(Asp) + 8 s_0428 + 6 s_0748 => 526 H+ + 263 ADP + 526 phosphate + 263 GDP + 12 tRNA(Val), cytoplasmic + 12 tRNA(Ile), cytoplasmic + 10 tRNA(Leu), cytoplasmic + tRNA(Trp), cytoplasmic + 4 tRNA(Met), cytoplasmic + tRNA(Cys), cytoplasmic + 5 tRNA(His), cytoplasmic + 4 tRNA(Tyr), cytoplasmic + 8 tRNA(Ala), cytoplasmic + 7 tRNA(Asn), cytoplasmic + 5 tRNA(Gln), cytoplasmic + 10 tRNA(Gly), cytoplasmic + 11 tRNA(Lys), cytoplasmic + 5 tRNA(Phe), cytoplasmic + 3 tRNA(Pro), cytoplasmic + 8 tRNA(Ser), cytoplasmic + 6 tRNA(Thr), cytoplasmic + 5 tRNA(Asp), cytoplasmic + 8 s_1583 + 6 s_1591 + KLMA 50262 peptide in the cytoplasm. r_KLMA_50262_peptide_translation, no gene assigned.
- 271 ATP + 542 H2O + 271 GTP + 11 Val-tRNA(Val) + 7 Ile-tRNA(Ile) + 6 Leu-tRNA(Leu) + 4 Met-tRNA(Met) + Cys-tRNA(Cys) + 2 His-tRNA(His) + Tyr-tRNA(Tyr) + 18 Ala-tRNA(Ala) + 3 Asn-tRNA(Asn) + 3 Gln-tRNA(Gln) + 15 Gly-tRNA(Gly) + 9 Lys-tRNA(Lys) + 4 Phe-tRNA(Phe) + 5 Pro-tRNA(Pro) + 9 Ser-tRNA(Ser) + 10 Thr-tRNA(Thr) + 8 Asp-tRNA(Asp) + 15 s_0428 + 4 s_0748 => 542 H+ + 271 ADP + 542 phosphate + 271 GDP + 11 tRNA(Val), cytoplasmic + 7 tRNA(Ile), cytoplasmic + 6 tRNA(Leu), cytoplasmic + 4 tRNA(Met), cytoplasmic + tRNA(Cys), cytoplasmic + 2 tRNA(His), cytoplasmic + tRNA(Tyr), cytoplasmic + 18 tRNA(Ala), cytoplasmic + 3 tRNA(Asn), cytoplasmic + 3 tRNA(Gln), cytoplasmic + 15 tRNA(Gly), cytoplasmic + 9 tRNA(Lys), cytoplasmic + 4 tRNA(Phe), cytoplasmic + 5 tRNA(Pro), cytoplasmic + 9 tRNA(Ser), cytoplasmic + 10 tRNA(Thr), cytoplasmic + 8 tRNA(Asp), cytoplasmic + 15 s_1583 + 4 s_1591 + KLMA 50264 peptide in the cytoplasm. r_KLMA_50264_peptide_translation, no gene assigned.
- 215 ATP + 430 H2O + 215 GTP + 7 Val-tRNA(Val) + 4 Ile-tRNA(Ile) + 11 Leu-tRNA(Leu) + Trp-tRNA(Trp) + 2 Met-tRNA(Met) + 3 His-tRNA(His) + 11 Tyr-tRNA(Tyr) + 4 Ala-tRNA(Ala) + 4 Asn-tRNA(Asn) + 8 Gln-tRNA(Gln) + 5 Gly-tRNA(Gly) + 12 Lys-tRNA(Lys) + 4 Phe-tRNA(Phe) + 5 Pro-tRNA(Pro) + 5 Ser-tRNA(Ser) + 6 Thr-tRNA(Thr) + 4 Asp-tRNA(Asp) + 3 s_0428 + 8 s_0748 => 430 H+ + 215 ADP + 430 phosphate + 215 GDP + 7 tRNA(Val), cytoplasmic + 4 tRNA(Ile), cytoplasmic + 11 tRNA(Leu), cytoplasmic + tRNA(Trp), cytoplasmic + 2 tRNA(Met), cytoplasmic + 3 tRNA(His), cytoplasmic + 11 tRNA(Tyr), cytoplasmic + 4 tRNA(Ala), cytoplasmic + 4 tRNA(Asn), cytoplasmic + 8 tRNA(Gln), cytoplasmic + 5 tRNA(Gly), cytoplasmic + 12 tRNA(Lys), cytoplasmic + 4 tRNA(Phe), cytoplasmic + 5 tRNA(Pro), cytoplasmic + 5 tRNA(Ser), cytoplasmic + 6 tRNA(Thr), cytoplasmic + 4 tRNA(Asp), cytoplasmic + 3 s_1583 + 8 s_1591 + KLMA 50288 peptide in the cytoplasm. r_KLMA_50288_peptide_translation, no gene assigned.
- 3471 ATP + 6942 H2O + 3471 GTP + 146 Val-tRNA(Val) + 122 Ile-tRNA(Ile) + 145 Leu-tRNA(Leu) + 10 Trp-tRNA(Trp) + 23 Met-tRNA(Met) + 11 Cys-tRNA(Cys) + 29 His-tRNA(His) + 34 Tyr-tRNA(Tyr) + 95 Ala-tRNA(Ala) + 89 Asn-tRNA(Asn) + 61 Gln-tRNA(Gln) + 86 Gly-tRNA(Gly) + 185 Lys-tRNA(Lys) + 72 Phe-tRNA(Phe) + 48 Pro-tRNA(Pro) + 156 Ser-tRNA(Ser) + 95 Thr-tRNA(Thr) + 130 Asp-tRNA(Asp) + 55 s_0428 + 143 s_0748 => 6942 H+ + 3471 ADP + 6942 phosphate + 3471 GDP + 146 tRNA(Val), cytoplasmic + 122 tRNA(Ile), cytoplasmic + 145 tRNA(Leu), cytoplasmic + 10 tRNA(Trp), cytoplasmic + 23 tRNA(Met), cytoplasmic + 11 tRNA(Cys), cytoplasmic + 29 tRNA(His), cytoplasmic + 34 tRNA(Tyr), cytoplasmic + 95 tRNA(Ala), cytoplasmic + 89 tRNA(Asn), cytoplasmic + 61 tRNA(Gln), cytoplasmic + 86 tRNA(Gly), cytoplasmic + 185 tRNA(Lys), cytoplasmic + 72 tRNA(Phe), cytoplasmic + 48 tRNA(Pro), cytoplasmic + 156 tRNA(Ser), cytoplasmic + 95 tRNA(Thr), cytoplasmic + 130 tRNA(Asp), cytoplasmic + 55 s_1583 + 143 s_1591 + KLMA 50291 peptide in the cytoplasm. r_KLMA_50291_peptide_translation, no gene assigned.
- 1035 ATP + 2070 H2O + 1035 GTP + 25 Val-tRNA(Val) + 29 Ile-tRNA(Ile) + 55 Leu-tRNA(Leu) + 2 Trp-tRNA(Trp) + 7 Met-tRNA(Met) + 3 Cys-tRNA(Cys) + 9 His-tRNA(His) + 15 Tyr-tRNA(Tyr) + 39 Ala-tRNA(Ala) + 23 Asn-tRNA(Asn) + 20 Gln-tRNA(Gln) + 26 Gly-tRNA(Gly) + 74 Lys-tRNA(Lys) + 17 Phe-tRNA(Phe) + 15 Pro-tRNA(Pro) + 37 Ser-tRNA(Ser) + 17 Thr-tRNA(Thr) + 34 Asp-tRNA(Asp) + 18 s_0428 + 52 s_0748 => 2070 H+ + 1035 ADP + 2070 phosphate + 1035 GDP + 25 tRNA(Val), cytoplasmic + 29 tRNA(Ile), cytoplasmic + 55 tRNA(Leu), cytoplasmic + 2 tRNA(Trp), cytoplasmic + 7 tRNA(Met), cytoplasmic + 3 tRNA(Cys), cytoplasmic + 9 tRNA(His), cytoplasmic + 15 tRNA(Tyr), cytoplasmic + 39 tRNA(Ala), cytoplasmic + 23 tRNA(Asn), cytoplasmic + 20 tRNA(Gln), cytoplasmic + 26 tRNA(Gly), cytoplasmic + 74 tRNA(Lys), cytoplasmic + 17 tRNA(Phe), cytoplasmic + 15 tRNA(Pro), cytoplasmic + 37 tRNA(Ser), cytoplasmic + 17 tRNA(Thr), cytoplasmic + 34 tRNA(Asp), cytoplasmic + 18 s_1583 + 52 s_1591 + KLMA 50311 peptide in the cytoplasm. r_KLMA_50311_peptide_translation, no gene assigned.
- 1475 ATP + 2950 H2O + 1475 GTP + 62 Val-tRNA(Val) + 45 Ile-tRNA(Ile) + 71 Leu-tRNA(Leu) + 16 Trp-tRNA(Trp) + 15 Met-tRNA(Met) + 15 Cys-tRNA(Cys) + 13 His-tRNA(His) + 15 Tyr-tRNA(Tyr) + 30 Ala-tRNA(Ala) + 40 Asn-tRNA(Asn) + 25 Gln-tRNA(Gln) + 44 Gly-tRNA(Gly) + 56 Lys-tRNA(Lys) + 29 Phe-tRNA(Phe) + 19 Pro-tRNA(Pro) + 61 Ser-tRNA(Ser) + 50 Thr-tRNA(Thr) + 53 Asp-tRNA(Asp) + 32 s_0428 + 46 s_0748 => 2950 H+ + 1475 ADP + 2950 phosphate + 1475 GDP + 62 tRNA(Val), cytoplasmic + 45 tRNA(Ile), cytoplasmic + 71 tRNA(Leu), cytoplasmic + 16 tRNA(Trp), cytoplasmic + 15 tRNA(Met), cytoplasmic + 15 tRNA(Cys), cytoplasmic + 13 tRNA(His), cytoplasmic + 15 tRNA(Tyr), cytoplasmic + 30 tRNA(Ala), cytoplasmic + 40 tRNA(Asn), cytoplasmic + 25 tRNA(Gln), cytoplasmic + 44 tRNA(Gly), cytoplasmic + 56 tRNA(Lys), cytoplasmic + 29 tRNA(Phe), cytoplasmic + 19 tRNA(Pro), cytoplasmic + 61 tRNA(Ser), cytoplasmic + 50 tRNA(Thr), cytoplasmic + 53 tRNA(Asp), cytoplasmic + 32 s_1583 + 46 s_1591 + KLMA 50356 peptide in the cytoplasm. r_KLMA_50356_peptide_translation, no gene assigned.
- 1061 ATP + 2122 H2O + 1061 GTP + 28 Val-tRNA(Val) + 25 Ile-tRNA(Ile) + 48 Leu-tRNA(Leu) + 5 Trp-tRNA(Trp) + 8 Met-tRNA(Met) + 2 Cys-tRNA(Cys) + 2 His-tRNA(His) + 13 Tyr-tRNA(Tyr) + 56 Ala-tRNA(Ala) + 26 Asn-tRNA(Asn) + 28 Gln-tRNA(Gln) + 29 Gly-tRNA(Gly) + 50 Lys-tRNA(Lys) + 13 Phe-tRNA(Phe) + 23 Pro-tRNA(Pro) + 40 Ser-tRNA(Ser) + 27 Thr-tRNA(Thr) + 32 Asp-tRNA(Asp) + 32 s_0428 + 43 s_0748 => 2122 H+ + 1061 ADP + 2122 phosphate + 1061 GDP + 28 tRNA(Val), cytoplasmic + 25 tRNA(Ile), cytoplasmic + 48 tRNA(Leu), cytoplasmic + 5 tRNA(Trp), cytoplasmic + 8 tRNA(Met), cytoplasmic + 2 tRNA(Cys), cytoplasmic + 2 tRNA(His), cytoplasmic + 13 tRNA(Tyr), cytoplasmic + 56 tRNA(Ala), cytoplasmic + 26 tRNA(Asn), cytoplasmic + 28 tRNA(Gln), cytoplasmic + 29 tRNA(Gly), cytoplasmic + 50 tRNA(Lys), cytoplasmic + 13 tRNA(Phe), cytoplasmic + 23 tRNA(Pro), cytoplasmic + 40 tRNA(Ser), cytoplasmic + 27 tRNA(Thr), cytoplasmic + 32 tRNA(Asp), cytoplasmic + 32 s_1583 + 43 s_1591 + KLMA 50378 peptide in the cytoplasm. r_KLMA_50378_peptide_translation, no gene assigned.
- 489 ATP + 978 H2O + 489 GTP + 16 Val-tRNA(Val) + 11 Ile-tRNA(Ile) + 14 Leu-tRNA(Leu) + 3 Trp-tRNA(Trp) + 6 Met-tRNA(Met) + 3 His-tRNA(His) + 9 Tyr-tRNA(Tyr) + 11 Ala-tRNA(Ala) + 14 Asn-tRNA(Asn) + 11 Gln-tRNA(Gln) + 12 Gly-tRNA(Gly) + 35 Lys-tRNA(Lys) + 6 Phe-tRNA(Phe) + 4 Pro-tRNA(Pro) + 18 Ser-tRNA(Ser) + 7 Thr-tRNA(Thr) + 19 Asp-tRNA(Asp) + 17 s_0428 + 28 s_0748 => 978 H+ + 489 ADP + 978 phosphate + 489 GDP + 16 tRNA(Val), cytoplasmic + 11 tRNA(Ile), cytoplasmic + 14 tRNA(Leu), cytoplasmic + 3 tRNA(Trp), cytoplasmic + 6 tRNA(Met), cytoplasmic + 3 tRNA(His), cytoplasmic + 9 tRNA(Tyr), cytoplasmic + 11 tRNA(Ala), cytoplasmic + 14 tRNA(Asn), cytoplasmic + 11 tRNA(Gln), cytoplasmic + 12 tRNA(Gly), cytoplasmic + 35 tRNA(Lys), cytoplasmic + 6 tRNA(Phe), cytoplasmic + 4 tRNA(Pro), cytoplasmic + 18 tRNA(Ser), cytoplasmic + 7 tRNA(Thr), cytoplasmic + 19 tRNA(Asp), cytoplasmic + 17 s_1583 + 28 s_1591 + KLMA 50385 peptide in the cytoplasm. r_KLMA_50385_peptide_translation, no gene assigned.
- 819 ATP + 1638 H2O + 819 GTP + 20 Val-tRNA(Val) + 21 Ile-tRNA(Ile) + 48 Leu-tRNA(Leu) + 3 Trp-tRNA(Trp) + 8 Met-tRNA(Met) + 2 Cys-tRNA(Cys) + 8 His-tRNA(His) + 24 Tyr-tRNA(Tyr) + 31 Ala-tRNA(Ala) + 15 Asn-tRNA(Asn) + 14 Gln-tRNA(Gln) + 18 Gly-tRNA(Gly) + 32 Lys-tRNA(Lys) + 15 Phe-tRNA(Phe) + 11 Pro-tRNA(Pro) + 29 Ser-tRNA(Ser) + 27 Thr-tRNA(Thr) + 24 Asp-tRNA(Asp) + 18 s_0428 + 41 s_0748 => 1638 H+ + 819 ADP + 1638 phosphate + 819 GDP + 20 tRNA(Val), cytoplasmic + 21 tRNA(Ile), cytoplasmic + 48 tRNA(Leu), cytoplasmic + 3 tRNA(Trp), cytoplasmic + 8 tRNA(Met), cytoplasmic + 2 tRNA(Cys), cytoplasmic + 8 tRNA(His), cytoplasmic + 24 tRNA(Tyr), cytoplasmic + 31 tRNA(Ala), cytoplasmic + 15 tRNA(Asn), cytoplasmic + 14 tRNA(Gln), cytoplasmic + 18 tRNA(Gly), cytoplasmic + 32 tRNA(Lys), cytoplasmic + 15 tRNA(Phe), cytoplasmic + 11 tRNA(Pro), cytoplasmic + 29 tRNA(Ser), cytoplasmic + 27 tRNA(Thr), cytoplasmic + 24 tRNA(Asp), cytoplasmic + 18 s_1583 + 41 s_1591 + KLMA 50418 peptide in the cytoplasm. r_KLMA_50418_peptide_translation, no gene assigned.
- 2417 ATP + 4834 H2O + 2417 GTP + 74 Val-tRNA(Val) + 65 Ile-tRNA(Ile) + 142 Leu-tRNA(Leu) + 8 Trp-tRNA(Trp) + 18 Met-tRNA(Met) + 16 Cys-tRNA(Cys) + 24 His-tRNA(His) + 47 Tyr-tRNA(Tyr) + 59 Ala-tRNA(Ala) + 62 Asn-tRNA(Asn) + 48 Gln-tRNA(Gln) + 52 Gly-tRNA(Gly) + 110 Lys-tRNA(Lys) + 73 Phe-tRNA(Phe) + 52 Pro-tRNA(Pro) + 116 Ser-tRNA(Ser) + 63 Thr-tRNA(Thr) + 53 Asp-tRNA(Asp) + 34 s_0428 + 92 s_0748 => 4834 H+ + 2417 ADP + 4834 phosphate + 2417 GDP + 74 tRNA(Val), cytoplasmic + 65 tRNA(Ile), cytoplasmic + 142 tRNA(Leu), cytoplasmic + 8 tRNA(Trp), cytoplasmic + 18 tRNA(Met), cytoplasmic + 16 tRNA(Cys), cytoplasmic + 24 tRNA(His), cytoplasmic + 47 tRNA(Tyr), cytoplasmic + 59 tRNA(Ala), cytoplasmic + 62 tRNA(Asn), cytoplasmic + 48 tRNA(Gln), cytoplasmic + 52 tRNA(Gly), cytoplasmic + 110 tRNA(Lys), cytoplasmic + 73 tRNA(Phe), cytoplasmic + 52 tRNA(Pro), cytoplasmic + 116 tRNA(Ser), cytoplasmic + 63 tRNA(Thr), cytoplasmic + 53 tRNA(Asp), cytoplasmic + 34 s_1583 + 92 s_1591 + KLMA 50424 peptide in the cytoplasm. r_KLMA_50424_peptide_translation, no gene assigned.
- 1797 ATP + 3594 H2O + 1797 GTP + 54 Val-tRNA(Val) + 34 Ile-tRNA(Ile) + 75 Leu-tRNA(Leu) + 3 Trp-tRNA(Trp) + 20 Met-tRNA(Met) + 2 Cys-tRNA(Cys) + 9 His-tRNA(His) + 11 Tyr-tRNA(Tyr) + 69 Ala-tRNA(Ala) + 36 Asn-tRNA(Asn) + 48 Gln-tRNA(Gln) + 52 Gly-tRNA(Gly) + 97 Lys-tRNA(Lys) + 46 Phe-tRNA(Phe) + 31 Pro-tRNA(Pro) + 65 Ser-tRNA(Ser) + 35 Thr-tRNA(Thr) + 76 Asp-tRNA(Asp) + 49 s_0428 + 86 s_0748 => 3594 H+ + 1797 ADP + 3594 phosphate + 1797 GDP + 54 tRNA(Val), cytoplasmic + 34 tRNA(Ile), cytoplasmic + 75 tRNA(Leu), cytoplasmic + 3 tRNA(Trp), cytoplasmic + 20 tRNA(Met), cytoplasmic + 2 tRNA(Cys), cytoplasmic + 9 tRNA(His), cytoplasmic + 11 tRNA(Tyr), cytoplasmic + 69 tRNA(Ala), cytoplasmic + 36 tRNA(Asn), cytoplasmic + 48 tRNA(Gln), cytoplasmic + 52 tRNA(Gly), cytoplasmic + 97 tRNA(Lys), cytoplasmic + 46 tRNA(Phe), cytoplasmic + 31 tRNA(Pro), cytoplasmic + 65 tRNA(Ser), cytoplasmic + 35 tRNA(Thr), cytoplasmic + 76 tRNA(Asp), cytoplasmic + 49 s_1583 + 86 s_1591 + KLMA 50430 peptide in the cytoplasm. r_KLMA_50430_peptide_translation, no gene assigned.
- 1211 ATP + 2422 H2O + 1211 GTP + 35 Val-tRNA(Val) + 29 Ile-tRNA(Ile) + 57 Leu-tRNA(Leu) + 4 Trp-tRNA(Trp) + 8 Met-tRNA(Met) + 4 Cys-tRNA(Cys) + 8 His-tRNA(His) + 23 Tyr-tRNA(Tyr) + 38 Ala-tRNA(Ala) + 24 Asn-tRNA(Asn) + 28 Gln-tRNA(Gln) + 25 Gly-tRNA(Gly) + 70 Lys-tRNA(Lys) + 22 Phe-tRNA(Phe) + 25 Pro-tRNA(Pro) + 36 Ser-tRNA(Ser) + 22 Thr-tRNA(Thr) + 50 Asp-tRNA(Asp) + 28 s_0428 + 69 s_0748 => 2422 H+ + 1211 ADP + 2422 phosphate + 1211 GDP + 35 tRNA(Val), cytoplasmic + 29 tRNA(Ile), cytoplasmic + 57 tRNA(Leu), cytoplasmic + 4 tRNA(Trp), cytoplasmic + 8 tRNA(Met), cytoplasmic + 4 tRNA(Cys), cytoplasmic + 8 tRNA(His), cytoplasmic + 23 tRNA(Tyr), cytoplasmic + 38 tRNA(Ala), cytoplasmic + 24 tRNA(Asn), cytoplasmic + 28 tRNA(Gln), cytoplasmic + 25 tRNA(Gly), cytoplasmic + 70 tRNA(Lys), cytoplasmic + 22 tRNA(Phe), cytoplasmic + 25 tRNA(Pro), cytoplasmic + 36 tRNA(Ser), cytoplasmic + 22 tRNA(Thr), cytoplasmic + 50 tRNA(Asp), cytoplasmic + 28 s_1583 + 69 s_1591 + KLMA 50445 peptide in the cytoplasm. r_KLMA_50445_peptide_translation, no gene assigned.
- 863 ATP + 1726 H2O + 863 GTP + 43 Val-tRNA(Val) + 24 Ile-tRNA(Ile) + 36 Leu-tRNA(Leu) + 8 Trp-tRNA(Trp) + 15 Met-tRNA(Met) + 10 Cys-tRNA(Cys) + 11 His-tRNA(His) + 5 Tyr-tRNA(Tyr) + 25 Ala-tRNA(Ala) + 30 Asn-tRNA(Asn) + 12 Gln-tRNA(Gln) + 39 Gly-tRNA(Gly) + 19 Lys-tRNA(Lys) + 18 Phe-tRNA(Phe) + 16 Pro-tRNA(Pro) + 34 Ser-tRNA(Ser) + 20 Thr-tRNA(Thr) + 28 Asp-tRNA(Asp) + 3 s_0428 + 35 s_0748 => 1726 H+ + 863 ADP + 1726 phosphate + 863 GDP + 43 tRNA(Val), cytoplasmic + 24 tRNA(Ile), cytoplasmic + 36 tRNA(Leu), cytoplasmic + 8 tRNA(Trp), cytoplasmic + 15 tRNA(Met), cytoplasmic + 10 tRNA(Cys), cytoplasmic + 11 tRNA(His), cytoplasmic + 5 tRNA(Tyr), cytoplasmic + 25 tRNA(Ala), cytoplasmic + 30 tRNA(Asn), cytoplasmic + 12 tRNA(Gln), cytoplasmic + 39 tRNA(Gly), cytoplasmic + 19 tRNA(Lys), cytoplasmic + 18 tRNA(Phe), cytoplasmic + 16 tRNA(Pro), cytoplasmic + 34 tRNA(Ser), cytoplasmic + 20 tRNA(Thr), cytoplasmic + 28 tRNA(Asp), cytoplasmic + 3 s_1583 + 35 s_1591 + KLMA 50466 peptide in the cytoplasm. r_KLMA_50466_peptide_translation, no gene assigned.
- 511 ATP + 1022 H2O + 511 GTP + 19 Val-tRNA(Val) + 18 Ile-tRNA(Ile) + 16 Leu-tRNA(Leu) + Trp-tRNA(Trp) + 3 Met-tRNA(Met) + 10 His-tRNA(His) + 7 Tyr-tRNA(Tyr) + 24 Ala-tRNA(Ala) + 12 Asn-tRNA(Asn) + 8 Gln-tRNA(Gln) + 35 Gly-tRNA(Gly) + 20 Lys-tRNA(Lys) + 5 Phe-tRNA(Phe) + 11 Pro-tRNA(Pro) + 14 Ser-tRNA(Ser) + 10 Thr-tRNA(Thr) + 9 Asp-tRNA(Asp) + 25 s_0428 + 8 s_0748 => 1022 H+ + 511 ADP + 1022 phosphate + 511 GDP + 19 tRNA(Val), cytoplasmic + 18 tRNA(Ile), cytoplasmic + 16 tRNA(Leu), cytoplasmic + tRNA(Trp), cytoplasmic + 3 tRNA(Met), cytoplasmic + 10 tRNA(His), cytoplasmic + 7 tRNA(Tyr), cytoplasmic + 24 tRNA(Ala), cytoplasmic + 12 tRNA(Asn), cytoplasmic + 8 tRNA(Gln), cytoplasmic + 35 tRNA(Gly), cytoplasmic + 20 tRNA(Lys), cytoplasmic + 5 tRNA(Phe), cytoplasmic + 11 tRNA(Pro), cytoplasmic + 14 tRNA(Ser), cytoplasmic + 10 tRNA(Thr), cytoplasmic + 9 tRNA(Asp), cytoplasmic + 25 s_1583 + 8 s_1591 + KLMA 50473 peptide in the cytoplasm. r_KLMA_50473_peptide_translation, no gene assigned.